One subsystem of AGORA2 Escherichia coli O104 H4 str 11 4522, a genome-scale metabolic model of Escherichia coli O104 H4 str 11 4522, version 2.01: 4 reactions and 9 genes.

1. Diphosphomevalonate Decarboxylase, Cytosol
   (R)-5-Diphosphomevalonate + ATP → ADP + CO2 + Isopentenyl diphosphate + phosphate  (cytosol)
   Genes: WP_000137662.1

2. Isopentenyl-Diphosphate D-Isomerase, EC 5.3.3.2
   Isopentenyl diphosphate ⇌ Dimethylallyl diphosphate  (cytosol)
   Genes: EUIG_RS17660 or EUIG_RS27505 or WP_001192813.1 or WP_001387337.1

3. (2E,6E)-farnesyl-diphosphate diphosphate-lyase(alpha-farnesene-forming)
   Farnesyl diphosphate ⇌ alpha-Farnesene + Diphosphate  (cytosol)
   Genes: WP_000918470.1 or EUIG_RS20450

4. Mevalonate Kinase (ATP) Cytosol
   ATP + (R)-mevalonate → (R)-5-phosphonatomevalonate(3-) + ADP + H+  (cytosol)
   Genes: EUIG_RS20175 or WP_001219342.1

Subsystem: Squalene and cholesterol synthesis